A KEGG organism pathway
Organism: Yersinia pestis El Dorado (Prokaryotes > Bacteria > Enterobacteria > Yersinia)
The steps and any description are KEGG's general ones. This genome's genes are matched to them by orthology.

Reactions:
* Methylphosphonate => alpha-D-Ribose 1-methylphosphonate 5-triphosphate. ATP + Methylphosphonate <=> alpha-D-Ribose 1-methylphosphonate 5-triphosphate + Adenine (R10185, EC 2.7.8.37). Catalysed by alpha-D-ribose 1-methylphosphonate 5-triphosphate synthase subunit PhnL: phnL (CH46_1627); alpha-D-ribose 1-methylphosphonate 5-triphosphate synthase subunit PhnI: CH46_1630; alpha-D-ribose 1-methylphosphonate 5-triphosphate synthase subunit PhnH: phnH (CH46_1631); alpha-D-ribose 1-methylphosphonate 5-triphosphate synthase subunit PhnG: phnG (CH46_1632).
* alpha-D-Ribose 1-methylphosphonate 5-triphosphate => alpha-D-Ribose 1-methylphosphonate 5-phosphate. alpha-D-Ribose 1-methylphosphonate 5-triphosphate + H2O <=> alpha-D-Ribose 1-methylphosphonate 5-phosphate + Diphosphate (R10186, EC 3.6.1.63). Catalysed by alpha-D-ribose 1-methylphosphonate 5-triphosphate diphosphatase: phnM (CH46_1626).
* alpha-D-Ribose 1-methylphosphonate 5-phosphate => Methane + alpha-D-Ribose 1,2-cyclic phosphate 5-phosphate. alpha-D-Ribose 1-methylphosphonate 5-phosphate + S-Adenosyl-L-methionine + Reduced acceptor <=> alpha-D-Ribose 1,2-cyclic phosphate 5-phosphate + Methane + L-Methionine + 5'-Deoxyadenosine + Acceptor (R10204, EC 4.7.1.1). Catalysed by alpha-D-ribose 1-methylphosphonate 5-phosphate C-P lyase: phnJ (CH46_1629).
* alpha-D-Ribose 1,2-cyclic phosphate 5-phosphate => D-Ribose 1,5-bisphosphate. alpha-D-Ribose 1,2-cyclic phosphate 5-phosphate + H2O <=> D-Ribose 1,5-bisphosphate (R10205, EC 3.1.4.55). Catalysed by phosphoribosyl 1,2-cyclic phosphate phosphodiesterase: phnP (CH46_1624).

The pathway described above: Phosphonate and phosphinate metabolism - Yersinia pestis El Dorado
KEGG pathway ypl00440
Class: Metabolism > Metabolism of other amino acids

Natural products containing carbon-phosphorous bonds, so-called C-P compounds, are derivatives of phosphonate and phosphinate with substitution of alkyl group for hydrogen of phosphorus-hydrogen bonds. C-P compounds have been found in many organisms, but only protists and bacteria, mostly Actinobacteria, have biosynthetic capacity. A common reaction in the biosynthetic pathway is C-P bond forming reaction from phosphoenolpyruvate (PEP) to phosphonopyruvate (PnPy) catalyzed by PEP phosphomutase. 2-Aminoethylphosphonate (AEP) is the most abundant C-P compound in the natural world. AEP derivatives include phosphonoprotein, phosphonoglycan, and phosphonolipid. Other known C-P compounds are bioactive substances used in medicine (antibiotics) and agriculture (herbicide) such as fosfomycin, FR-33289, rhizocticin, and bialaphos.
